Pathway: Folate transport and metabolism - Clostridium sp. SY8519
KEGG pathway cls04981
Organism: Clostridium sp. SY8519 (Prokaryotes > Bacteria > Clostridia > Clostridium)
Derived from the reference map by orthology, which does not show that the pathway is active here.
Only part of this genome's gene assignments is listed here.
Class: Organismal Systems > Digestive system

Genes
CXIVA_16490: hypothetical protein [K00287; EC 1.5.1.3]
MetH (CXIVA_15370): methionine synthase I, methyltransferase domain [K00548; EC 2.1.1.13]
CXIVA_22570: hypothetical protein [K00548; EC 2.1.1.13]
ThyA (CXIVA_16480): thymidylate synthase [K00560; EC 2.1.1.45]
GlyA (CXIVA_16750): glycine hydroxymethyltransferase [K00600; EC 2.1.2.1]
CXIVA_23150: 5-formyltetrahydrofolate cyclo-ligase [K01934; EC 6.3.3.2]
